L-arginine biosynthesis I (via L-ornithine) in Methanosphaera stadtmanae DSM 3091
Subsystem of Generated by homology with MetaCyc database (JunGeng/Microbiota-D3), a genome-scale metabolic model of Methanosphaera stadtmanae DSM 3091. It holds 4 reactions and 5 genes.

1. carbamoyl phosphate synthase;carbamoyl-phosphate synthetase;carbamoyl phosphate synthetase;glutamine-dependent carbamoyl-phosphate synthase;carbamoyl-phosphate synthase (glutamine-hydrolysing), EC 6.3.5.5
   2 ATP + L-glutamine + hydrogencarbonate + H2O → 2 ADP + carbamoyl phosphate + L-glutamate + 2 H+ + phosphate  (system)
   Genes: carB or carA

2. L-ornithine carbamoyltransferase;ornithine carbamoyltransferase, catabolic, EC 2.1.3.3
   carbamoyl phosphate + L-ornithine ⇌ L-citrulline + H+ + phosphate  (system)
   Genes: argF

3. arginosuccinate synthetase;argininosuccinate synthase, EC 6.3.4.5
   ATP + L-aspartate + L-citrulline → AMP + L-arginino-succinate + diphosphate + H+  (system)
   Genes: MSP_RS07250

4. argininosuccinate lyase;argininosuccinase, EC 4.3.2.1
   L-arginino-succinate ⇌ L-arginine + fumarate  (system)
   Genes: argH